One subsystem of Lactobacillus sakei strain RI-516 (Tjmoutinho/Lactobacillus), a genome-scale metabolic model of Latilactobacillus sakei: 12 reactions and 13 genes.
The model file names no subsystems; reactions are grouped by the subsystem or pathway that their identifiers have in BiGG, VMH, KEGG or MetaCyc, so a group may be only a fragment of its pathway.

1. ATP:D-ribulose 5-phosphotransferase, EC 2.7.1.16, 2.7.1.47
   ATP + D-Ribulose ⇌ ADP + H+ + D-Ribulose5-phosphate  (cytosol)
   Genes: 1599__SBML_DOTCSBML_DOT__peg_._921 or 1599__SBML_DOTCSBML_DOT__peg_._1176

2. D-xylose aldose-ketose-isomerase, EC 5.3.1.5
   Xylose ⇌ D-Lyxulose  (cytosol)
   Genes: 1599__SBML_DOTCSBML_DOT__peg_._1785

3. UTP:alpha-D-glucose-1-phosphate uridylyltransferase, EC 2.7.7.9
   UTP + Glucose-1-phosphate ⇌ PPi + UDP-glucose  (cytosol)
   Genes: 1599__SBML_DOTCSBML_DOT__peg_._516

4. rxn05122, EC 3.2.1.67
   H2O + Digalacturonate ⇌ 2 D-Galacturonate  (cytosol)
   Genes: 1599__SBML_DOTCSBML_DOT__peg_._266

5. D-Galacturonate aldose-ketose-isomerase, EC 5.3.1.12
   D-Galacturonate ⇌ D-Tagaturonate  (cytosol)
   Genes: 1599__SBML_DOTCSBML_DOT__peg_._1147

6. L-Arabitol:NADP+ 1-oxidoreductase, EC 1.1.1.21
   NADP + L-Lyxitol ⇌ NADPH + H+ + L-Arabinose  (cytosol)
   Genes: 1599__SBML_DOTCSBML_DOT__peg_._1213 or 1599__SBML_DOTCSBML_DOT__peg_._758

7. L-Arabinose aldose-ketose-isomerase, EC 5.3.1.4
   L-Arabinose ⇌ L-Ribulose  (cytosol)
   Genes: 1599__SBML_DOTCSBML_DOT__peg_._919 or 1599__SBML_DOTCSBML_DOT__peg_._231

8. ATP:L-ribulose 5-phosphotransferase, EC 2.7.1.16
   ATP + L-Ribulose ⇌ ADP + H+ + L-ribulose-5-phosphate  (cytosol)
   Genes: 1599__SBML_DOTCSBML_DOT__peg_._921

9. L-ribulose-5-phosphate 4-epimerase, EC 5.1.3.4
   L-ribulose-5-phosphate ⇌ D-Xylulose5-phosphate  (cytosol)
   Genes: 1599__SBML_DOTCSBML_DOT__peg_._920

10. L-ribulose-5-phosphate 3-epimerase, EC 5.-.-.-, 5.1.3.1, 5.1.3.22
   L-ribulose-5-phosphate ⇌ L-Xylulose 5-phosphate  (cytosol)
   Genes: 1599__SBML_DOTCSBML_DOT__peg_._56

11. D-glucuronate aldose-ketose-isomerase, EC 5.3.1.12
   Glucuronate ⇌ D-Fructuronate  (cytosol)
   Genes: 1599__SBML_DOTCSBML_DOT__peg_._1147

12. L-xylulose 1-phosphate glycolaldehyde-lyase (glycerone-phosphate-forming), EC 4.1.2.19
   L-Xylulose 1-phosphate ⇌ Glycerone-phosphate + Glycolaldehyde  (cytosol)
   Genes: 1599__SBML_DOTCSBML_DOT__peg_._1839

Subsystem: Pentose and glucuronate interconversions